Polycyclic aromatic hydrocarbon degradation in Intrasporangium chromatireducens Q5-1
Subsystem of 584657.9 (emmamglass/ProbioticsAndWomensHealth), a genome-scale metabolic model of Intrasporangium chromatireducens Q5-1. It holds 3 reactions and 2 genes.
The model file names no subsystems; reactions are grouped by the subsystem or pathway that their identifiers have in BiGG, VMH, KEGG or MetaCyc, so a group may be only a fragment of its pathway.
The model names genes by KEGG entries, such as achr:C2U31_25990. These are probably homologs, not this organism's own genes.

reaction | equation | compartment | EC | gene rule | PMID
rxn03676_c: 4-Hydroxyphthalate carboxy-lyase | 4-Hydroxyphthalate + H+ => 3-Hydroxybenzoate + CO2 | cytosol | 4.1.1.55 | achr:C2U31_25990 | -
rxn01196_c: 4,5-Dihydroxyphthalate Carboxy-Lyase (3,4-Dihydroxybenzoate-Forming) | 4,5-Dihydroxyphthalate + H+ => CO2 + Protocatechuate | cytosol | 4.1.1.55 | achr:C2U31_25990 | -
rxn16089_c: R09227 | Phthalate + NADH + O2 + H+ => Phthalate 3,4-cis-dihydrodiol + NAD | cytosol | 1.14.12.- | msp:Mspyr1_01440 | -

Genes: achr:C2U31_25990, msp:Mspyr1_01440